# Nucleotide metabolism - Amygdalobacter nucleatus
KEGG pathway anq01232
Organism: Amygdalobacter nucleatus (Prokaryotes > Bacteria > Clostridia > Amygdalobacter)
The steps and any description are KEGG's general ones. This genome's genes are matched to them by orthology.
Class: Pathway map

Guanine ribonucleotide biosynthesis, IMP => GDP,GTP (module M00050, partly present)
1. IMP => Xanthosine 5'-phosphate. IMP + NAD+ + H2O <=> Xanthosine 5'-phosphate + NADH + H+ (R01130, EC 1.1.1.205). Catalysed by IMP dehydrogenase: PYS63_04060.
2. Xanthosine 5'-phosphate => GMP. ATP + Xanthosine 5'-phosphate + Ammonia <=> AMP + Diphosphate + GMP (R01230, EC 6.3.5.2). Catalysed by GMP synthase (glutamine-hydrolysing): guaA (PYS63_04730). Alternatively: ATP + Xanthosine 5'-phosphate + L-Glutamine + H2O <=> AMP + Diphosphate + GMP + L-Glutamate (R01231, EC 6.3.5.2). Catalysed by GMP synthase (glutamine-hydrolysing): guaA.
3. GMP <=> GDP. ATP + GMP <=> ADP + GDP (R00332, EC 2.7.4.8). Catalysed by guanylate kinase: gmk (PYS63_05950).
4. GDP <=> GTP. Reaction R00330. No gene is listed for this step.

Deoxyribonucleotide biosynthesis, ADP/GDP/CDP/UDP => dATP/dGTP/dCTP/dUTP (module M00053, partly present)
1. ADP => dADP. dADP + Thioredoxin disulfide + H2O <=> Thioredoxin + ADP (R02017, EC 1.17.4.1). Catalysed by ribonucleoside-diphosphate reductase alpha chain: nrdE (PYS63_04490); ribonucleoside-diphosphate reductase beta chain: nrdF (PYS63_04500).
2. dADP <=> dATP. Reaction R01137. No gene is listed for this step.
3. New starting compound: GDP => dGDP. dGDP + Thioredoxin disulfide + H2O <=> GDP + Thioredoxin (R02019, EC 1.17.4.1). Catalysed by ribonucleoside-diphosphate reductase alpha chain: nrdE; ribonucleoside-diphosphate reductase beta chain: nrdF.
4. dGDP <=> dGTP. Reaction R01857. No gene is listed for this step.
5. New starting compound: CDP => dCDP. dCDP + Thioredoxin disulfide + H2O <=> Thioredoxin + CDP (R02024, EC 1.17.4.1). Catalysed by ribonucleoside-diphosphate reductase alpha chain: nrdE; ribonucleoside-diphosphate reductase beta chain: nrdF.
6. dCDP <=> dCTP. Reaction R02326. No gene is listed for this step.
7. New starting compound: UDP <=> dUDP. dUDP + Thioredoxin disulfide + H2O <=> Thioredoxin + UDP (R02018, EC 1.17.4.1). Catalysed by ribonucleoside-diphosphate reductase alpha chain: nrdE; ribonucleoside-diphosphate reductase beta chain: nrdF.
8. dUDP <=> dUTP. Reaction R02331. No gene is listed for this step.

Pyrimidine deoxyribonucleotide biosynthesis, UDP => dTTP (module M00938, partly present)
1. UDP <=> dUDP. Reaction R02018 (nrdE, nrdF), as in step 7 of module M00053.
2. dUDP <=> dUTP. Reaction R02331. No gene is listed for this step.
3. dUTP => dUMP. dUTP + H2O <=> dUMP + Diphosphate (R02100, EC 3.6.1.23). Catalysed by dUTP diphosphatase: PYS63_03315.
4. dUMP => dTMP. dUMP + 5,10-Methylenetetrahydrofolate <=> Dihydrofolate + dTMP (R02101, EC 2.1.1.45). Catalysed by thymidylate synthase: thyA (PYS63_01790).
5. dTMP => dTDP. ATP + dTMP <=> ADP + dTDP (R02094, EC 2.7.4.9). Catalysed by dTMP kinase: tmk (PYS63_05790).
6. dTDP <=> dTTP. Reaction R02093. No gene is listed for this step.

Further reactions
  Inosine <=> Hypoxanthine. Inosine + Orthophosphate <=> Hypoxanthine + alpha-D-Ribose 1-phosphate (R01863, EC 2.4.2.1). Catalysed by purine-nucleoside phosphorylase: PYS63_06500.
  AMP <=> ADP. ATP + AMP <=> 2 ADP (R00127, EC 2.7.4.3). Catalysed by adenylate kinase: PYS63_06725.
  UMP <=> UDP. ATP + UMP <=> ADP + UDP (R00158, EC 2.7.4.22). Catalysed by uridylate kinase: pyrH (PYS63_03885).
  Guanosine <=> Guanine. Guanosine + Orthophosphate <=> Guanine + alpha-D-Ribose 1-phosphate (R02147, EC 2.4.2.1). Catalysed by purine-nucleoside phosphorylase: PYS63_06500.
  Adenine <=> AMP. AMP + Diphosphate <=> Adenine + 5-Phospho-alpha-D-ribose 1-diphosphate (R00190, EC 2.4.2.7). Catalysed by adenine phosphoribosyltransferase: PYS63_04250.
  Hypoxanthine => IMP. IMP + Diphosphate <=> Hypoxanthine + 5-Phospho-alpha-D-ribose 1-diphosphate (R01132, EC 2.4.2.8). Catalysed by hypoxanthine phosphoribosyltransferase: hpt (PYS63_03075).
  GMP => IMP. IMP + Ammonia + NADP+ <=> GMP + NADPH + H+ (R01134, EC 1.7.1.7). Catalysed by GMP reductase: PYS63_04945.
  dGTP => Deoxyguanosine. dGTP + H2O <=> Deoxyguanosine + Triphosphate (R01856, EC 3.1.5.1). Catalysed by dGTPase: dgt (PYS63_00375).
  dGMP => Deoxyguanosine. dGMP + H2O <=> Deoxyguanosine + Orthophosphate (R01968, EC 3.1.3.89). Catalysed by 5'-deoxynucleotidase: yfbR (PYS63_05410).
  Deoxyguanosine <=> Guanine. Deoxyguanosine + Orthophosphate <=> Guanine + 2-Deoxy-D-ribose 1-phosphate (R01969, EC 2.4.2.1). Catalysed by purine-nucleoside phosphorylase: PYS63_06500.
  Guanine => GMP. GMP + Diphosphate <=> Guanine + 5-Phospho-alpha-D-ribose 1-diphosphate (R01229, EC 2.4.2.22, 2.4.2.8). Catalysed by hypoxanthine phosphoribosyltransferase: hpt; xanthine phosphoribosyltransferase: PYS63_02180, PYS63_02330.
  dGMP <=> dGDP. ATP + dGMP <=> ADP + dGDP (R02090, EC 2.7.4.8). Catalysed by guanylate kinase: gmk.
  Uracil => UMP. UMP + Diphosphate <=> Uracil + 5-Phospho-alpha-D-ribose 1-diphosphate (R00966, EC 2.4.2.9). Catalysed by uracil phosphoribosyltransferase: upp (PYS63_04235).
  CMP <=> CDP. ATP + CMP <=> ADP + CDP (R00512, EC 2.7.4.25). Catalysed by CMP/dCMP kinase: cmk (PYS63_03160).
  dCTP => dCMP. dCTP + H2O <=> dCMP + Diphosphate (R01668, EC 3.6.1.65). Catalysed by (d)CTP diphosphatase: PYS63_00085.
  dCMP => dUMP. dCMP + H2O <=> dUMP + Ammonia (R01663, EC 3.5.4.12). Catalysed by dCMP deaminase: PYS63_02400.
  dUMP => dUDP. ATP + dUMP <=> ADP + dUDP (R02098, EC 2.7.4.9). Catalysed by dTMP kinase: tmk.
  dUMP => Deoxyuridine. dUMP + H2O <=> Deoxyuridine + Orthophosphate (R02102, EC 3.1.3.89). Catalysed by 5'-deoxynucleotidase: yfbR.
  dCMP => Deoxycytidine. dCMP + H2O <=> Deoxycytidine + Orthophosphate (R01664, EC 3.1.3.89). Catalysed by 5'-deoxynucleotidase: yfbR.
  dCMP <=> dCDP. ATP + dCMP <=> ADP + dCDP (R01665, EC 2.7.4.25). Catalysed by CMP/dCMP kinase: cmk.
  dTMP => Thymidine. dTMP + H2O <=> Thymidine + Orthophosphate (R01569, EC 3.1.3.89). Catalysed by 5'-deoxynucleotidase: yfbR.
  Adenosine <=> Adenine. Adenosine + Orthophosphate <=> Adenine + alpha-D-Ribose 1-phosphate (R01561, EC 2.4.2.1). Catalysed by purine-nucleoside phosphorylase: PYS63_06500.
  Xanthine => Xanthosine 5'-phosphate. Xanthosine 5'-phosphate + Diphosphate <=> Xanthine + 5-Phospho-alpha-D-ribose 1-diphosphate (R02142, EC 2.4.2.22, 2.4.2.8). Catalysed by hypoxanthine phosphoribosyltransferase: hpt; xanthine phosphoribosyltransferase: PYS63_02180, PYS63_02330.
  Xanthosine <=> Xanthine. Xanthosine + Orthophosphate <=> Xanthine + alpha-D-Ribose 1-phosphate (R02297, EC 2.4.2.1). Catalysed by purine-nucleoside phosphorylase: PYS63_06500.
  ATP => dATP. ATP + Formate <=> dATP + CO2 + H2O (R11634, EC 1.1.98.6). Catalysed by ribonucleoside-triphosphate reductase (formate): nrdD (PYS63_03365).
  GTP => dGTP. GTP + Formate <=> dGTP + CO2 + H2O (R11633, EC 1.1.98.6). Catalysed by ribonucleoside-triphosphate reductase (formate): nrdD.
  UTP => dUTP. UTP + Formate <=> dUTP + CO2 + H2O (R11635, EC 1.1.98.6). Catalysed by ribonucleoside-triphosphate reductase (formate): nrdD.
  CTP => CMP. CTP + H2O <=> CMP + Diphosphate (R00515, EC 3.6.1.65). Catalysed by (d)CTP diphosphatase: PYS63_00085.
  CTP => dCTP. CTP + Formate <=> dCTP + CO2 + H2O (R11636, EC 1.1.98.6). Catalysed by ribonucleoside-triphosphate reductase (formate): nrdD.
  XTP => Xanthosine 5'-phosphate. XTP + H2O <=> Xanthosine 5'-phosphate + Diphosphate (R02720, EC 3.6.1.66). Catalysed by XTP/dITP diphosphohydrolase: rdgB (PYS63_02835).
  dITP => 2'-Deoxyinosine 5'-phosphate. dITP + H2O <=> 2'-Deoxyinosine 5'-phosphate + Diphosphate (R03531, EC 3.6.1.66). Catalysed by XTP/dITP diphosphohydrolase: rdgB.
  2'-Deoxyinosine 5'-phosphate => Deoxyinosine. 2'-Deoxyinosine 5'-phosphate + H2O <=> Deoxyinosine + Orthophosphate (R12958, EC 3.1.3.89). Catalysed by 5'-deoxynucleotidase: yfbR.
  Deoxyinosine <=> Hypoxanthine. Deoxyinosine + Orthophosphate <=> Hypoxanthine + 2-Deoxy-D-ribose 1-phosphate (R02748, EC 2.4.2.1). Catalysed by purine-nucleoside phosphorylase: PYS63_06500.
  dAMP <=> dADP. ATP + dAMP <=> ADP + dADP (R01547, EC 2.7.4.3). Catalysed by adenylate kinase: PYS63_06725.
  dAMP => Deoxyadenosine. dAMP + H2O <=> Deoxyadenosine + Orthophosphate (R02088, EC 3.1.3.89). Catalysed by 5'-deoxynucleotidase: yfbR.
  Deoxyadenosine <=> Adenine. Deoxyadenosine + Orthophosphate <=> Adenine + 2-Deoxy-D-ribose 1-phosphate (R02557, EC 2.4.2.1). Catalysed by purine-nucleoside phosphorylase: PYS63_06500.
